Cardiolipin Biosynthesis CL(20:2(11Z,14Z)/16:0/14:0/18:1(9Z)) (SMP0661147)

Organism: Rattus norvegicus
Category: Metabolite Pathway / Metabolic
Propagated by homology from SMP0220614

Description:
Cardiolipin (CL) is an important component of the inner mitochondrial membrane where it constitutes about 20% of the total lipid composition. It is essential for the optimal function of numerous enzymes that are involved in mitochondrial energy metabolism (Wikipedia). Cardiolipin biosynthesis occurs mainly in the mitochondria, but there also exists an alternative synthesis route for CDP-diacylglycerol that takes place in the endoplasmic reticulum. This second route may supplement this pathway. All membrane-localized enzymes are coloured dark green in the image. First, dihydroxyacetone phosphate (or glycerone phosphate) from glycolysis is used by the cytosolic enzyme glycerol-3-phosphate dehydrogenase [NAD(+)] to synthesize sn-glycerol 3-phosphate. Second, the mitochondrial outer membrane enzyme glycerol-3-phosphate acyltransferase esterifies an acyl-group to the sn-1 position of sn-glycerol 3-phosphate to form 1-acyl-sn-glycerol 3-phosphate (lysophosphatidic acid or LPA). Third, the enzyme 1-acyl-sn-glycerol-3-phosphate acyltransferase converts LPA into phosphatidic acid (PA or 1,2-diacyl-sn-glycerol 3-phosphate) by esterifying an acyl-group to the sn-2 position of the glycerol backbone. PA is then transferred to the inner mitochondrial membrane to continue cardiolipin synthesis. Fourth, magnesium-dependent phosphatidate cytidylyltransferase catalyzes the conversion of PA into CDP-diacylglycerol. Fifth, CDP-diacylglycerol--glycerol-3-phosphate 3-phosphatidyltransferase synthesizes phosphatidylglycerophosphate (PGP). Sixth, phosphatidylglycerophosphatase and protein-tyrosine phosphatase dephosphorylates PGP to form phosphatidylglycerol (PG). Last, cardiolipin synthase catalyzes the synthesis of cardiolipin by transferring a phosphatidyl group from a second CDP-diacylglycerol to PG. It requires a divalent metal cation cofactor.

References:
PMID 15057822, PMID 22673903, PMID 15489334, PMID 15632090